AOryzifermentans (Anna-cell/mimeco): streptorubin B biosynthesis
Organism: an organism or community that the file does not name
59 reactions and 6 genes.

1. Dodecanoyl-[acyl-carrier protein]:malonyl-CoA C-acyltransferase(decarboxylating, oxoacyl- and enoyl-reducing), EC 2.3.1.86
   H+ + NADH + (2E)-Dodecenoyl-[acp] => NAD + Dodecanoyl-ACP  (cytosol)
   Genes: WP_035351437.1 or WP_089179205.1

2. dodecanoyl-[acyl-carrier-protein]:malonyl-[acyl-carrier-protein] C-acyltransferase (decarboxylating), EC 2.3.1.179, 2.3.1.41
   H+ + Dodecanoyl-ACP + Malonyl-acyl-carrierprotein- => CO2 + 3-oxotetradecanoyl-acp + ACP  (cytosol)
   Genes: WP_006115244.1 or WP_089179205.1 or WP_089179255.1

3. (3R)-3-Hydroxytetradecanoyl-[acyl-carrier-protein]:NADP+ oxidoreductase, EC 2.3.1.86
   NADP + HMA <=> H+ + NADPH + 3-oxotetradecanoyl-acp  (cytosol)
   Genes: WP_089178930.1 or WP_089179205.1

4. acetyl-CoA:[acyl-carrier-protein] S-acetyltransferase, EC 2.3.1.86
   Acetyl-CoA + ACP <=> CoA + Acetyl-ACP  (cytosol)
   Genes: WP_089179205.1 or WP_089179255.1

5. Acyl-[acyl-carrier-protein]:malonyl-[acyl-carrier-protein] C-acyltransferase (decarboxylating), EC 2.3.1.179, 2.3.1.41
   H+ + Malonyl-acyl-carrierprotein- + Acetyl-ACP => CO2 + Acetoacetyl-ACP + ACP  (cytosol)
   Genes: WP_006115244.1 or WP_089179205.1 or WP_089179255.1

6. (3R)-3-Hydroxybutanoyl-[acyl-carrier protein]:NADP+ oxidoreductase, EC 2.3.1.86
   NADP + (R)-3-Hydroxybutanoyl-[acyl-carrier protein] <=> H+ + NADPH + Acetoacetyl-ACP  (cytosol)
   Genes: WP_089178930.1 or WP_089179205.1

7. (3R)-3-Hydroxybutanoyl-[acyl-carrier-protein] hydro-lyase, EC 4.2.1.59, 4.2.1.58, 4.2.1.60, 4.2.1.61
   (R)-3-Hydroxybutanoyl-[acyl-carrier protein] => H2O + But-2-enoyl-[acyl-carrier protein]  (cytosol)
   Genes: WP_414144931.1

8. Butyryl-[acyl-carrier protein]:malonyl-CoA C-acyltransferase(decarboxylating, oxoacyl- and enoyl-reducing), EC 2.3.1.86
   H+ + NADH + But-2-enoyl-[acyl-carrier protein] => NAD + Butyryl-ACP  (cytosol)
   Genes: WP_035351437.1 or WP_089179205.1

9. butyryl-[acyl-carrier protein]:malonyl-[acyl-carrier-protein] C-acyltransferase (decarboxylating), EC 2.3.1.179, 2.3.1.41
   H+ + Butyryl-ACP + Malonyl-acyl-carrierprotein- => CO2 + 3-Oxohexanoyl-[acp] + ACP  (cytosol)
   Genes: WP_006115244.1 or WP_089179205.1 or WP_089179255.1

10. (3R)-3-Hydroxyhexanoyl-[acyl-carrier-protein]:NADP+ oxidoreductase, EC 2.3.1.86
   NADP + D-3-Hydroxyhexanoyl-[acp] <=> H+ + NADPH + 3-Oxohexanoyl-[acp]  (cytosol)
   Genes: WP_089178930.1 or WP_089179205.1

11. 3-hydroxyacyl-[acyl-carrier-protein] dehydratase (n-C4:0), EC 4.2.1.59, 4.2.1.58, 4.2.1.60, 4.2.1.61
   (R)-3-Hydroxyacyl-[acyl-carrier protein] <=> H2O + But-2-enoyl-[acyl-carrier protein]  (cytosol)
   Genes: WP_414144931.1

12. (3R)-3-Hydroxybutanoyl-[acyl-carrier-protein] hydro-lyase, EC 2.3.1.86
   D-3-Hydroxyhexanoyl-[acp] <=> H2O + (2E)-Hexenoyl-[acp]  (cytosol)
   Genes: WP_089179205.1 or WP_414144931.1

13. Hexanoyl-[acyl-carrier protein]:malonyl-CoA C-acyltransferase(decarboxylating, oxoacyl- and enoyl-reducing), EC 2.3.1.86
   H+ + NADH + (2E)-Hexenoyl-[acp] => NAD + Hexanoyl-ACP  (cytosol)
   Genes: WP_035351437.1 or WP_089179205.1

14. hexanoyl-[acyl-carrier protein]:malonyl-[acyl-carrier-protein] C-acyltransferase (decarboxylating), EC 2.3.1.179, 2.3.1.41
   H+ + Hexanoyl-ACP + Malonyl-acyl-carrierprotein- => CO2 + 3-oxooctanoyl-acp + ACP  (cytosol)
   Genes: WP_006115244.1 or WP_089179205.1 or WP_089179255.1

15. (3R)-3-Hydroxyoctanoyl-[acyl-carrier-protein]:NADP+ oxidoreductase, EC 2.3.1.86
   NADP + (R)-3-Hydroxyoctanoyl-[acyl-carrier protein] <=> H+ + NADPH + 3-oxooctanoyl-acp  (cytosol)
   Genes: WP_089178930.1 or WP_089179205.1

16. (3R)-3-Hydroxypalmitoyl-[acyl-carrier-protein] hydro-lyase, EC 2.3.1.86
   R-3-hydroxypalmitoyl-acyl-carrierprotein- <=> H2O + (2E)-Hexadecenoyl-[acp]  (cytosol)
   Genes: WP_089179205.1 or WP_414144931.1

17. Hexadecanoyl-[acyl-carrier protein]:malonyl-CoA C-acyltransferase(decarboxylating, oxoacyl- and enoyl-reducing), EC 2.3.1.86
   H+ + NADH + (2E)-Hexadecenoyl-[acp] => NAD + hexadecanoyl-acp  (cytosol)
   Genes: WP_035351437.1 or WP_089179205.1

18. trans hexadecenoyl-[acp] reductase, EC 1.3.1.9
   H+ + NADH + (2E)-Hexadecenoyl-[acp] => NAD + Palmitoyl-ACP  (cytosol)
   Genes: WP_035351437.1

19. 3-oxoacyl-[acyl-carrier-protein] synthase (n-C18:0), EC 2.3.1.179, 2.3.1.41
   H+ + Malonyl-acyl-carrierprotein- + Palmitoyl-ACP => CO2 + ACP + 3-Oxooctadecanoyl-[acyl-carrier protein]  (cytosol)
   Genes: WP_006115244.1

20. 3-oxoacyl-[acyl-carrier-protein] reductase (n-C18:0), EC 1.1.1.100
   H+ + NADPH + 3-Oxooctadecanoyl-[acyl-carrier protein] <=> NADP + R-3-Hydroxyoctadecanoyl-acyl-carrierprotein-  (cytosol)
   Genes: WP_089178930.1

21. 3-hydroxyacyl-[acyl-carrier-protein] dehydratase (n-C18:0), EC 4.2.1.59, 4.2.1.58, 4.2.1.60, 4.2.1.61
   R-3-Hydroxyoctadecanoyl-acyl-carrierprotein- => H2O + trans-octadec-2-enoyl-[acyl-carrier protein]  (cytosol)
   Genes: WP_414144931.1

22. (3R)-3-Hydroxybutanoyl-[acyl-carrier-protein] hydro-lyase, EC 2.3.1.86
   (R)-3-Hydroxyoctanoyl-[acyl-carrier protein] => H2O + (2E)-Octenoyl-[acp]  (cytosol)
   Genes: WP_089179205.1 or WP_414144931.1

23. Octanoyl-[acyl-carrier protein]:malonyl-CoA C-acyltransferase(decarboxylating, oxoacyl- and enoyl-reducing), EC 2.3.1.86
   H+ + NADH + (2E)-Octenoyl-[acp] => NAD + Octanoyl-ACP  (cytosol)
   Genes: WP_035351437.1 or WP_089179205.1

24. Octanoyl-[acyl-carrier protein]:malonyl-[acyl-carrier-protein] C-acyltransferase (decarboxylating), EC 2.3.1.179, 2.3.1.41
   H+ + Octanoyl-ACP + Malonyl-acyl-carrierprotein- => CO2 + 3-oxodecanoyl-acp + ACP  (cytosol)
   Genes: WP_006115244.1 or WP_089179205.1 or WP_089179255.1

25. (3R)-3-Hydroxydecanoyl-[acyl-carrier-protein]:NADP+ oxidoreductase, EC 2.3.1.86
   H+ + NADPH + 3-oxodecanoyl-acp => NADP + (R)-3-Hydroxydecanoyl-[acyl-carrier protein]  (cytosol)
   Genes: WP_089178930.1 or WP_089179205.1

26. (3R)-3-Hydroxybutanoyl-[acyl-carrier-protein] hydro-lyase, EC 2.3.1.86
   (R)-3-Hydroxydecanoyl-[acyl-carrier protein] <=> H2O + (2E)-Decenoyl-[acp]  (cytosol)
   Genes: WP_089179205.1 or WP_414144931.1

27. Decanoyl-[acyl-carrier protein]:malonyl-CoA C-acyltransferase(decarboxylating, oxoacyl- and enoyl-reducing), EC 2.3.1.86
   H+ + NADH + (2E)-Decenoyl-[acp] => NAD + Decanoyl-ACP  (cytosol)
   Genes: WP_035351437.1 or WP_089179205.1

28. Decanoyl-[acyl-carrier protein]:malonyl-[acyl-carrier-protein] C-acyltransferase (decarboxylating), EC 2.3.1.179, 2.3.1.41
   H+ + Decanoyl-ACP + Malonyl-acyl-carrierprotein- => CO2 + 3-oxododecanoyl-acp + ACP  (cytosol)
   Genes: WP_006115244.1 or WP_089179205.1 or WP_089179255.1

29. (3R)-3-Hydroxydodecanoyl-[acyl-carrier-protein]:NADP+ oxidoreductase, EC 2.3.1.86
   NADP + D-3-Hydroxydodecanoyl-[acp] <=> H+ + NADPH + 3-oxododecanoyl-acp  (cytosol)
   Genes: WP_089178930.1 or WP_089179205.1

30. (3R)-3-Hydroxypalmitoyl-[acyl-carrier-protein] hydro-lyase, EC 2.3.1.86
   HMA <=> H2O + (2E)-Tetradecenoyl-[acp]  (cytosol)
   Genes: WP_089179205.1 or WP_414144931.1

31. Tetradecanoyl-[acyl-carrier protein]:malonyl-CoA C-acyltransferase(decarboxylating, oxoacyl- and enoyl-reducing), EC 2.3.1.86
   H+ + NADH + (2E)-Tetradecenoyl-[acp] => NAD + Myristoyl-ACP  (cytosol)
   Genes: WP_035351437.1 or WP_089179205.1

32. Tetradecanoyl-[acyl-carrier protein]:malonyl-[acyl-carrier-protein] C-acyltransferase (decarboxylating), EC 2.3.1.179, 2.3.1.41
   H+ + Myristoyl-ACP + Malonyl-acyl-carrierprotein- => CO2 + 3-oxohexadecanoyl-acp + ACP  (cytosol)
   Genes: WP_006115244.1 or WP_089179205.1 or WP_089179255.1

33. (3R)-3-Hydroxypalmitoyl-[acyl-carrier-protein]:NADP+ oxidoreductase, EC 2.3.1.86
   NADP + R-3-hydroxypalmitoyl-acyl-carrierprotein- <=> H+ + NADPH + 3-oxohexadecanoyl-acp  (cytosol)
   Genes: WP_089178930.1 or WP_089179205.1

34. acyl-[acyl-carrier-protein]:NAD+ oxidoreductase, EC 1.3.1.9
   H+ + NADH + trans-2,3-Dehydroacyl-[acyl-carrier protein] => NAD + Acyl-[acyl-carrier protein]  (cytosol)
   Genes: WP_035351437.1

35. (3R)-3-Hydroxypalmitoyl-[acyl-carrier protein] hydro-lyase, EC 4.2.1.59, 4.2.1.58, 4.2.1.60, 4.2.1.61
   R-3-hydroxypalmitoyl-acyl-carrierprotein- <=> H2O + 2-Hexadecenoyl-[acyl-carrier protein]  (cytosol)
   Genes: WP_414144931.1

36. rxn07579, EC 1.3.1.9
   H+ + NADH + (2E)-Octadecenoyl-[acp] => NAD + Stearoyl-[acyl-carrier protein]  (cytosol)
   Genes: WP_035351437.1

37. 3-oxoacyl-[acyl-carrier-protein] synthase (n-C12:1), EC 2.3.1.179, 2.3.1.41
   H+ + Malonyl-acyl-carrierprotein- + cis-dec-3-enoyl-[acyl-carrier protein] => CO2 + ACP + 3-oxo-cis-dodec-5-enoyl-[acyl-carrier protein]  (cytosol)
   Genes: WP_006115244.1

38. 3-oxoacyl-[acyl-carrier-protein] reductase (n-C12:1), EC 1.1.1.100
   H+ + NADPH + 3-oxo-cis-dodec-5-enoyl-[acyl-carrier protein] <=> NADP + (R)-3-hydroxy-cis-dodec-5-enoyl-[acyl-carrier protein]  (cytosol)
   Genes: WP_089178930.1

39. 3-hydroxyacyl-[acyl-carrier-protein] dehydratase (n-C12:1), EC 4.2.1.59, 4.2.1.58, 4.2.1.60, 4.2.1.61
   (R)-3-hydroxy-cis-dodec-5-enoyl-[acyl-carrier protein] => H2O + trans-3-cis-5-dodecenoyl-[acyl-carrier protein]  (cytosol)
   Genes: WP_414144931.1

40. enoyl-[acyl-carrier-protein] reductase (NADH) (n-C12:1), EC 1.3.1.9
   H+ + NADH + trans-3-cis-5-dodecenoyl-[acyl-carrier protein] <=> NAD + cis-dodec-5-enoyl-[acyl-carrier protein]  (cytosol)
   Genes: WP_035351437.1

41. 3-oxoacyl-[acyl-carrier-protein] synthase (n-C14:1), EC 2.3.1.179, 2.3.1.41
   H+ + Malonyl-acyl-carrierprotein- + cis-dodec-5-enoyl-[acyl-carrier protein] => CO2 + ACP + 3-oxo-cis-myristol-7-eoyl-[acyl-carrier protein]  (cytosol)
   Genes: WP_006115244.1

42. 3-oxoacyl-[acyl-carrier-protein] reductase (n-C14:1), EC 1.1.1.100
   H+ + NADPH + 3-oxo-cis-myristol-7-eoyl-[acyl-carrier protein] <=> NADP + (R)-3-hydroxy-cis-myristol-7-eoyl-[acyl-carrier protein]  (cytosol)
   Genes: WP_089178930.1

43. 3-hydroxyacyl-[acyl-carrier-protein] dehydratase (n-C14:1), EC 4.2.1.59, 4.2.1.58, 4.2.1.60, 4.2.1.61
   (R)-3-hydroxy-cis-myristol-7-eoyl-[acyl-carrier protein] => H2O + trans-3-cis-7-myristoleoyl-[acyl-carrier protein]  (cytosol)
   Genes: WP_414144931.1

44. enoyl-[acyl-carrier-protein] reductase (NADH) (n-C14:1), EC 1.3.1.9
   H+ + NADH + trans-3-cis-7-myristoleoyl-[acyl-carrier protein] <=> NAD + Tetradecenoyl-ACP  (cytosol)
   Genes: WP_035351437.1

45. 3-oxoacyl-[acyl-carrier-protein] synthase (n-C16:1), EC 2.3.1.179, 2.3.1.41
   H+ + Malonyl-acyl-carrierprotein- + Tetradecenoyl-ACP => CO2 + ACP + 3-oxo-cis-palm-9-eoyl-[acyl-carrier protein]  (cytosol)
   Genes: WP_006115244.1

46. 3-oxoacyl-[acyl-carrier-protein] reductase (n-C16:1), EC 1.1.1.100
   H+ + NADPH + 3-oxo-cis-palm-9-eoyl-[acyl-carrier protein] <=> NADP + (R)-3-hydroxy-cis-palm-9-eoyl-[acyl-carrier protein]  (cytosol)
   Genes: WP_089178930.1

47. 3-hydroxyacyl-[acyl-carrier-protein] dehydratase (n-C16:1), EC 4.2.1.59, 4.2.1.58, 4.2.1.60, 4.2.1.61
   (R)-3-hydroxy-cis-palm-9-eoyl-[acyl-carrier protein] => H2O + trans-3-cis-9-palmitoleoyl-[acyl-carrier protein]  (cytosol)
   Genes: WP_414144931.1

48. enoyl-[acyl-carrier-protein] reductase (NADH) (n-C16:1), EC 1.3.1.9
   H+ + NADH + trans-3-cis-9-palmitoleoyl-[acyl-carrier protein] <=> NAD + Hexadecenoyl-ACP  (cytosol)
   Genes: WP_035351437.1

49. 3-oxoacyl-[acyl-carrier-protein] synthase (n-C18:1), EC 2.3.1.179, 2.3.1.41
   H+ + Malonyl-acyl-carrierprotein- + Hexadecenoyl-ACP => CO2 + ACP + 3-oxo-cis-vacc-11-enoyl-[acyl-carrier protein]  (cytosol)
   Genes: WP_006115244.1

50. 3-oxoacyl-[acyl-carrier-protein] reductase (n-C18:1), EC 1.1.1.100
   H+ + NADPH + 3-oxo-cis-vacc-11-enoyl-[acyl-carrier protein] <=> NADP + (R)-3-hydroxy-cis-vacc-11-enoyl-[acyl-carrier protein]  (cytosol)
   Genes: WP_089178930.1

51. 3-hydroxyacyl-[acyl-carrier-protein] dehydratase (n-C18:1), EC 4.2.1.59, 4.2.1.58, 4.2.1.60, 4.2.1.61
   (R)-3-hydroxy-cis-vacc-11-enoyl-[acyl-carrier protein] => H2O + trans-3-cis-11-vacceoyl-[acyl-carrier protein]  (cytosol)
   Genes: WP_414144931.1

52. enoyl-[acyl-carrier-protein] reductase (NADH) (n-C18:1), EC 1.3.1.9
   H+ + NADH + trans-3-cis-11-vacceoyl-[acyl-carrier protein] <=> NAD + Octadecenoyl-ACP  (cytosol)
   Genes: WP_035351437.1

53. beta-ketoacyl-ACP synthase (2), EC 2.3.1.180
   H+ + Acetyl-CoA + Malonyl-acyl-carrierprotein- => CO2 + CoA + Acetoacetyl-ACP  (cytosol)
   Genes: WP_089179255.1

54. b-ketoacyl synthetase (Iso-C14:0), EC 2.3.1.179, 2.3.1.41
   12 H+ + 8 NADPH + 4 Malonyl-acyl-carrierprotein- + Iso-C6:0 ACP => 4 H2O + 4 CO2 + 8 NADP + 4 ACP + Iso-C14:0 ACP  (cytosol)
   Genes: WP_006115244.1

55. b-ketoacyl synthetase (Iso-C15:0), EC 2.3.1.179, 2.3.1.41
   12 H+ + 8 NADPH + 4 Malonyl-acyl-carrierprotein- + Iso-C7:0 ACP => 4 H2O + 4 CO2 + 8 NADP + 4 ACP + iso-C15:0 ACP  (cytosol)
   Genes: WP_006115244.1

56. b-ketoacyl synthetase (C15:0), EC 2.3.1.179, 2.3.1.41
   15 H+ + 10 NADPH + 5 Malonyl-acyl-carrierprotein- + Fatty Acid (n-C5:0 ACP) => 5 H2O + 5 CO2 + 10 NADP + 5 ACP + pentadecanoyl-ACP (n-C15:0ACP)  (cytosol)
   Genes: WP_006115244.1

57. b-ketoacyl synthetase (Iso-C16:0), EC 2.3.1.179, 2.3.1.41
   15 H+ + 10 NADPH + 5 Malonyl-acyl-carrierprotein- + Iso-C6:0 ACP => 5 H2O + 5 CO2 + 10 NADP + 5 ACP + Iso-C16:0 ACP  (cytosol)
   Genes: WP_006115244.1

58. b-ketoacyl synthetase (C17:0), EC 2.3.1.179, 2.3.1.41
   18 H+ + 12 NADPH + 6 Malonyl-acyl-carrierprotein- + Fatty Acid (n-C5:0 ACP) => 6 H2O + 6 CO2 + 12 NADP + 6 ACP + heptadecanoyl-ACP (n-C17:0ACP)  (cytosol)
   Genes: WP_006115244.1

59. MALONYL-ACPDECARBOX-RXN, EC 2.3.1.179, 2.3.1.41
   H+ + Malonyl-acyl-carrierprotein- => CO2 + Acetyl-ACP  (cytosol)
   Genes: WP_006115244.1